One subsystem of Lactobacillus plantarum strain Lp790 (Tjmoutinho/Lactobacillus), a genome-scale metabolic model of Lactiplantibacillus plantarum: 3 reactions and 1 gene.
The model file names no subsystems; reactions are grouped by the subsystem or pathway that their identifiers have in BiGG, VMH, KEGG or MetaCyc, so a group may be only a fragment of its pathway.

1. L-Isoleucine:2-oxoglutarate aminotransferase, EC 2.6.1.42
   2-Oxoglutarate + L-Isoleucine ⇌ L-Glutamate + 3MOP  (cytosol)
   Genes: 1590_._483_._peg_._565

2. L-Valine:2-oxoglutarate aminotransferase, EC 2.6.1.42, 2.6.1.6
   2-Oxoglutarate + L-Valine ⇌ L-Glutamate + 3-Methyl-2-oxobutanoate  (cytosol)
   Genes: 1590_._483_._peg_._565

3. L-Leucine:2-oxoglutarate aminotransferase, EC 2.6.1.42, 2.6.1.6, 2.6.1.67
   2-Oxoglutarate + L-Leucine ⇌ L-Glutamate + 4MOP  (cytosol)
   Genes: 1590_._483_._peg_._565

Subsystem: Valine, leucine and isoleucine degradation